One subsystem of Staphylococcus_aureus_subsp._aureus_COL_SEED_model (yw595/SEED), a genome-scale metabolic model of Staphylococcus aureus subsp. aureus COL: 8 reactions and 8 genes.

1. D-Glucose-6-phosphate ketol-isomerase, EC 5.3.1.9
   D-glucose-6-phosphate <=> D-fructose-6-phosphate  (cytosol)
   Genes: peg.1118

2. L-Glutamine:D-fructose-6-phosphate aminotransferase (hexose, EC 2.6.1.16
   L-Glutamine + D-fructose-6-phosphate <=> L-Glutamate + D-Glucosamine phosphate  (cytosol)
   Genes: peg.2149

3. D-Glucosamine-6-phosphate ketol-isomerase(deaminating), EC 3.5.99.6
   H2O + D-Glucosamine phosphate => NH3 + D-fructose-6-phosphate  (cytosol)
   Genes: peg.1068

4. beta-D-Glucose 6-phosphate ketol-isomerase, EC 5.3.1.9
   beta-D-Glucose 6-phosphate <=> D-fructose-6-phosphate  (cytosol)
   Genes: peg.1118

5. D-Glucose-6-phosphate:NADP+ 1-oxoreductase, EC 1.1.1.363, 1.1.1.49
   NADP + D-glucose-6-phosphate <=> NADPH + H+ + 6-phospho-D-glucono-1-5-lactone  (cytosol)
   Genes: peg.1782

6. 6-Phospho-D-glucono-1,5-lactone lactonohydrolase, EC 3.1.1.31
   H2O + 6-phospho-D-glucono-1-5-lactone <=> H+ + 6-Phospho-D-gluconate  (cytosol)
   Genes: peg.1952

7. 6-Phospho-D-gluconate:NADP+ 2-oxidoreductase (decarboxylating), EC 1.1.1.351, 1.1.1.44
   NADP + 6-Phospho-D-gluconate => NADPH + CO2 + D-Ribulose5-phosphate  (cytosol)
   Genes: peg.1787

8. D-Fructose-1,6-bisphosphate D-glyceraldehyde-3-phosphate-lyase, EC 4.1.2.13
   D-fructose-1,6-bisphosphate <=> Glycerone-phosphate + Glyceraldehyde3-phosphate  (cytosol)
   Genes: (peg.1932) or (peg.2123)

Subsystem: Formaldehyde assimilation: Ribulose monophosphate pathway